AGORA 1.03 Marvinbryantia formatexigens I-52, DSM 14469, a genome-scale metabolic model of Marvinbryantia formatexigens I-52, DSM 14469: subsystems with one or two reactions

Aminobenzoate degradation
1. 4-Nitrophenyl phosphate phosphohydrolase
   4-nitrophenyl phosphate(2-) + H2O → H+ + phosphate + 4-Hydroxynitrobenzene, p-Nitrophenol  (cytosol)
   Genes: 478749.5.peg.2960

Tropane, piperidine and pyridine alkaloid biosynthesis
1. 2-Aminoadipate 6-semialdehyde, EC 1.2.1.31, 1.4.1.18
   L-allysine → H2O + H+ + 1-piperideine-6-carboxylate  (cytosol)

beta-Alanine metabolism
1. Aminobutyraldehyde Dehydrogenase, EC 1.2.1.-, 1.2.1.19, 1.2.1.3
   4-Aminobutanal + H2O + NAD+ → 4-Aminobutanoate + 2 H+ + NADH  (cytosol)
   Genes: 478749.5.peg.1239
2. 4-Aminobutyraldehyde:nad[c]+ oxidoreductase
   4-Aminobutanal + H2O + NADP+ ⇌ 4-Aminobutanoate + 2 H+ + NADPH  (cytosol)
   Genes: 478749.5.peg.1239

Fatty acid oxidation
1. Acetyl Coenzyme A Acp Transacylase, EC 2.3.1.-, 2.3.1.179, 2.3.1.180
   acyl carrier protein + Acetyl-CoA ⇌ Acetyl-ACP + CoA  (cytosol)
   Genes: 478749.5.peg.24
2. Malonyl Coenzyme A-Acp Transacylase, EC 2.3.1.-, 2.3.1.0, 2.3.1.39
   acyl carrier protein + Malonyl-CoA ⇌ CoA + Malonyl-[acyl-carrier protein]  (cytosol)
   Genes: 478749.5.peg.22

Glutathione metabolism
1. Alanyl Aminopeptidase (Cys-Gly), EC 3.4.11.1, 3.4.11.2, 3.4.11.23
   L-cysteinylglycine + H2O → L-cysteine + Glycine  (cytosol)
   Genes: 478749.5.peg.2636 or 478749.5.peg.3335 or 478749.5.peg.4186

Biotin metabolism
1. biotin-[acetyl-CoA-carboxylase] ligase, irreversible
   Biotinyl-5-AMP + Diphosphate → ATP + Biotin + H+  (cytosol)
   Genes: 478749.5.peg.1578
2. biotin-carboxyl-carrier-protein:carbon-dioxide ligase (ADP-forming)
   Holocarboxylase (biotin covalent bound to Lys residue of apoC) + ATP + Bicarbonate → ADP + Carboxybiotin-carboxyl-carrier protein + H+ + phosphate  (cytosol)
   Genes: 478749.5.peg.1578 and 478749.5.peg.25 and 478749.5.peg.27

Butanoate metabolism
1. (R)-3-Hydroxybutanoate:NAD+ oxidoreductase, EC 1.1.1.30
   (R)-3-hydroxybutyrate + NAD+ ⇌ acetoacetate + H+ + NADH  (cytosol)
   Genes: 478749.5.peg.960

Nitrogen metabolism
1. carbamate hydro-lyase
   Carbamate + 2 H+ ⇌ CO2 + Ammonium  (cytosol)
2. Nitrogenase
   16 ATP + 8 Reduced ferredoxin + 16 H2O + 2 Nitrogen → 16 ADP + 8 Oxidized ferredoxin + 2 Hydrogen + 12 H+ + 4 Ammonium + 16 phosphate  (cytosol)
   Genes: 478749.5.peg.830

Benzoate degradation
1. 4-carboxymuconolactone decarboxylase, EC 4.1.1.44
   2-Carboxy-2,5-dihydro-5-oxofuran-2-acetate + H+ → 5-Oxo-4,5-dihydrofuran-2-acetate + CO2  (cytosol)
   Genes: (478749.5.peg.1084 and 478749.5.peg.1725) or 478749.5.peg.2210 or 478749.5.peg.2976 or 478749.5.peg.3636 or 478749.5.peg.801

Methane metabolism
1. Coenzyme B:coenzyme M:methanophenazine oxidoreductase
   CoM-S-S-CoB + Dihydromethanophenazine ⇌ Coenzyme B + Coenzyme M + Methanophenazine  (cytosol)
   Genes: 478749.5.peg.1188 and 478749.5.peg.1189 and 478749.5.peg.1190

Nucleotide sugar metabolism
1. Glucose-1-Phosphate Thymidylyltransferase, EC 2.7.7.24
   dTTP + D-Glucose 1-phosphate + H+ → dTDP-glucose(2-) + Diphosphate  (cytosol)
   Genes: 478749.5.peg.2202
2. DTDPglucose 4, 6-Dehydratase, EC 4.2.1.46
   dTDP-glucose(2-) → dTDP-4-dehydro-6-deoxy-alpha-D-glucose(2-) + H2O  (cytosol)
   Genes: 478749.5.peg.1261 or 478749.5.peg.2203

tRNA Charging
1. glutamyl-tRNA reductase, EC 1.2.1.70
   L-Glutamyl-tRNA(Glu) + H+ + NADPH → L-Glutamate 1-semialdehyde + NADP+ + tRNA (Glu)  (cytosol)
   Genes: 478749.5.peg.344
2. Glutamyl-tRNA synthetase, EC 6.1.1, 6.1.1.17, 6.1.1.24
   ATP + L-glutamate(1-) + tRNA (Glu) → AMP + L-Glutamyl-tRNA(Glu) + Diphosphate  (cytosol)
   Genes: 478749.5.peg.1849

Tetrahydrobiopterin metabolism
1. GTP Cyclohydrolase I, EC 3.5.4.16
   GTP + H2O → 7,8-dihydroneopterin 3-triphosphate(4-) + Formate + H+  (cytosol)
   Genes: 478749.5.peg.3906

Miscellaneous
1. Carboxylic Acid Dissociation
   CO2 + H2O ⇌ H+ + Bicarbonate  (cytosol)
   Genes: 478749.5.peg.3305

Squalene and cholesterol synthesis
1. Isopentenyl-Diphosphate D-Isomerase, EC 5.3.3.2
   Isopentenyl diphosphate ⇌ Dimethylallyl diphosphate  (cytosol)
   Genes: 478749.5.peg.2925

Oxidative phosphorylation
1. Inorganic Diphosphatase, EC 3.6.1.1
   H2O + Diphosphate → H+ + 2 phosphate  (cytosol)
   Genes: 478749.5.peg.724

Propanoate metabolism
1. Phosphate acetyltransferase, EC 2.3.1.222, 2.3.1.8
   phosphate + Propanoyl-CoA → CoA + Propanoyl phosphate  (cytosol)
   Genes: 478749.5.peg.1238
2. Propionate kinase, EC 2.7.2.15
   ADP + Propanoyl phosphate ⇌ ATP + propionate  (cytosol)
   Genes: 478749.5.peg.1237

Others
1. RE3351C
   5-Hydroxyisourate + H2O ⇌ (R)-Allantoin + CO2  (cytosol)

ROS detoxification
1. hydrogen peroxide reductase (thioredoxin), EC 1.11.1.15, 1.11.1.16
   Hydrogen peroxide + Reduced thioredoxin → 2 H2O + Oxidized thioredoxin  (cytosol)
   Genes: 478749.5.peg.1398 or 478749.5.peg.656

Sulfur metabolism
1. Thioredoxin reductase (EC 1.8.1.9)
   H+ + NADPH + Oxidized thioredoxin ⇌ NADP+ + Reduced thioredoxin  (cytosol)
   Genes: 478749.5.peg.1392 or 478749.5.peg.921